Reactions with no subsystem in an organism or community that the file does not name
Subsystem of SRR9219846.asm1 (Gibbons-Lab/2021_microbiome_course_data), a genome-scale metabolic model of an organism or community that the file does not name. It holds 57 reactions and 49 genes.

- NADH + Phenylacetaldehyde <=> NAD+ + Phenylethyl alcohol in the cytosol. Aryl alcohol dehydrogenase, encoded by k141_135_10.
- Decanoyl-CoA (n-C10:0CoA) + NAD+ => Trans-Dec-2-enoyl-CoA + H+ + NADH in the cytosol. Acyl-CoA dehydrogenase (decanoyl-CoA) (EC 1.3.99.3), encoded by k141_214_80.
- Dodecanoyl-CoA (n-C12:0CoA) + NAD+ => Trans-Dodec-2-enoyl-CoA + H+ + NADH in the cytosol. Acyl-CoA dehydrogenase (dodecanoyl-CoA), encoded by k141_214_80.
- Citrate <=> Cis-Aconitate + H2O in the cytosol. Aconitase I, encoded by k141_250_19.
- Cis-Aconitate + H2O <=> Isocitrate in the cytosol. Aconitase II, encoded by k141_250_19.
- 3'-Phosphoadenylylselenate + Reduced thioredoxin => 2 H+ + Adenosine 3',5'-bisphosphate + Selenite + Oxidized thioredoxin in the cytosol. Phosphoadenylyl selenate reductase  thioredoxin, encoded by k141_261_63 or k141_59_18 or k141_99_16.
- 5-amino-1-(5-phospho-D-ribosyl)imidazole + ATP + CO2 + H2O => 5-Carboxyamino-1-(5-phospho-D-ribosyl)imidazole + ADP + 2 H+ + Phosphate in the cytosol. Phosphoribosylaminoimidazole carboxylase, encoded by k141_138_11.
- 5-Carboxyamino-1-(5-phospho-D-ribosyl)imidazole => 5-amino-1-(5-phospho-D-ribosyl)imidazole-4-carboxylate in the cytosol. Phosphoribosylaminoimidazole carboxymutase, encoded by k141_138_10.
- Chorismate + Ammonia => Anthranilate + H2O + Pyruvate in the cytosol. Anthranilate synthase (NH3), encoded by k141_133_120 and k141_85_23.
- 2 H+ + Pyruvate + Thiamine diphosphate => 2-(alpha-Hydroxyethyl)thiamine diphosphate + CO2 in the cytosol. Pyruvate acetaldehydetransferase (decarboxylating), encoded by k141_139_3 and k141_295_33 and k141_295_34.
- 2-(alpha-Hydroxyethyl)thiamine diphosphate + 2-Oxobutanoate => (S)-2-Aceto-2-hydroxybutanoate + H+ + Thiamine diphosphate in the cytosol. 2-aceto-2-hydroxybutanoate synthase, encoded by k141_139_3 and k141_295_33 and k141_295_34.
- 2-(alpha-Hydroxyethyl)thiamine diphosphate <=> Acetaldehyde + Thiamine diphosphate in the cytosol. PDC, no gene assigned.
- 0.000223 10-Formyltetrahydrofolate + 0.513689 L-Alanine + 0.000223 S-Adenosyl-L-methionine + 0.295792 L-Arginine + 0.241055 L-Asparagine + 0.241055 L-Aspartate + 54.1248 ATP + 0.005205 Calcium + 0.005205 Chloride + 0.000576 CoA + 0.0001 Co2+ + 0.133508 CTP + 0.000709 Copper + 0.09158 L-Cysteine + 0.026166 DATP + 0.027017 DCTP + 0.027017 DGTP + 0.026166 DTTP + 0.000223 FAD + 0.006715 Fe2+ + 0.007808 Iron (Fe3+) + 0.26316 L-Glutamine + 0.26316 L-Glutamate + 0.612638 Glycine + 0.215096 GTP + 48.6015 H2O + 0.094738 L-Histidine + 0.290529 L-Isoleucine + 0.195193 Potassium + 0.450531 L-Leucine + 0.343161 L-Lysine + 0.153686 L-Methionine + 0.008675 Magnesium + 0.000223 5,10-Methylenetetrahydrofolate + 0.000691 Manganese + 0.0001 Menaquinol 8 + 0.001831 NAD+ + 0.000447 NADP+ + 0.185265 L-Phenylalanine + 0.221055 L-Proline + 0.000223 Pyridoxal 5'-phosphate + 0.000223 Riboflavin C17H20N4O6 + 0.215792 L-Serine + 0.004338 Sulfate + 0.000223 5,6,7,8-Tetrahydrofolate + 0.000223 Thiamine diphosphate + 0.253687 L-Threonine + 0.056843 L-Tryptophan + 0.137896 L-Tyrosine + 0.1 Undecaprenyl-diphospho-N-acetylmuramoyl-(N-acetylglucosamine)-L-ala-D-glu-meso-2,6-diaminopimeloyl-D-ala-D-ala + 0.144104 UTP + 0.423162 L-Valine + 0.000341 Zinc => 53.95 ADP + 53.95 H+ + 53.9457 Phosphate + 0.773903 Diphosphate in the cytosol. Biomass reaction, no gene assigned.
- 2-(alpha-Hydroxyethyl)thiamine diphosphate + Pyruvate => (S)-2-Acetolactate + H+ + Thiamine diphosphate in the cytosol. Acetolactate synthase, encoded by k141_139_3 and k141_295_33 and k141_295_34.
- 2 H+ + NADH + Ammonia + Pyruvate => L-Alanine + H2O + NAD+ in the cytosol. L-alanine dehydrogenase, encoded by k141_165_9.
- L-Asparagine + H2O => L-Aspartate + H+ + Ammonia in the cytosol. L-asparaginase, encoded by k141_280_51.
- L-Aspartate + H2O + O2 => Hydrogen peroxide + H+ + Ammonia + Oxaloacetate in the cytosol. L-aspartate oxidase (deaminating; oxaloacetate), encoded by k141_261_55.
- 2 Hydrogen peroxide => 2 H2O + O2 in the periplasm. Catalase  periplasm, encoded by k141_133_40.
- ATP + CO2 + Ammonia => ADP + Carbamoyl phosphate + H+ in the cytosol. Carbamate kinase, encoded by k141_138_12.
- ATP + Ammonia + UTP => ADP + CTP + H+ + Phosphate in the cytosol. CTP synthase (NH3), encoded by k141_90_2.
- Cyanate + 2 H+ + Bicarbonate => 2 CO2 + Ammonia in the cytosol. Cyanate aminohydrolase, no gene assigned.
- Dihydromonapterin + H+ + NADH => NAD+ + Tetrahydromonapterin in the cytosol. Dihydromonapterin reductase, encoded by k141_186_4.
- 2 5 Diamino 6 hydroxy 4 5 phosphoribosylamino pyrimidine + H2O => 5-Amino-6-(5'-phosphoribosylamino)uracil + Ammonia in the cytosol. Diaminohydroxyphosphoribosylaminopyrimidine deaminase, encoded by k141_52_33.
- N2-Formyl-N1-(5-phospho-D-ribosyl)glycinamide + 2 H+ + 5,6,7,8-Tetrahydrofolate => N1-(5-Phospho-D-ribosyl)glycinamide + H2O + 5,10-Methenyltetrahydrofolate in the cytosol. FGFT, encoded by k141_270_77 or k141_96_1.
- Flavodoxin (oxidized) - obsolete + H+ + NADPH => Flavodoxin (reduced) - obsolete + NADP+ in the cytosol. Flavodoxin reductase (NADPH) (EC 1.19.1.1), encoded by (k141_146_30 and k141_230_26) or (k141_230_26 and k141_238_38).
- H+ + Bicarbonate <=> Carbonic acid in the cytosol. Carboxylic acid dissociation, spontaneous (no gene).
- L-Histidinol + NAD+ => 2 H+ + L-Histidinal + NADH in the cytosol. Histidinol dehydrogenase, encoded by k141_215_71.
- H2O + L-Histidinal + NAD+ => H+ + L-Histidine + NADH in the cytosol. Histidinal dehydrogenase, encoded by k141_215_71.
- H2O + 4 Porphobilinogen => 4 H+ + Hydroxymethylbilane + 4 Ammonia in the cytosol. Hydroxymethylbilane synthase, encoded by k141_99_38.
- 2-Hydroxyphenylacetate + H+ + NADH + O2 => H2O + Homogentisate + NAD+ in the cytosol. 2--hydroxyphenylacetate hydroxylase, no gene assigned.
- H+ + L-Malate => CO2 + L-Lactate in the cytosol. Malolactic enzyme, encoded by k141_135_11.
- 2-C-methyl-D-erythritol 2,4-cyclodiphosphate + 2 Reduced ferredoxin + H+ => 2 Oxidized ferredoxin + 1-hydroxy-2-methyl-2-(E)-butenyl 4-diphosphate + H2O in the cytosol. 2C-methyl-D-erythritol 2,4 cyclodiphosphate dehydratase (FRDX), encoded by k141_114_7.
- Hydrogen peroxide + H+ + NADH => 2 H2O + NAD+ in the cytosol. NADH peroxidase (EC 1.11.1.1), encoded by k141_47_51 or (k141_222_21 and k141_222_22).
- H+ + NADH + O2 => Hydrogen peroxide + NAD+ in the cytosol. NADH oxidase (EC 1.6.3.1, 1.6.3.3), encoded by k141_222_21 or k141_286_2 or k141_47_51.
- H2O + Phosphonate => Hydrogen + Phosphate in the periplasm. Phosphonate hydrogenase (periplasm), encoded by k141_224_34.
- Farnesyl diphosphate + 4 Isopentenyl diphosphate => All-trans-Heptaprenyl diphosphate + 4 Diphosphate in the cytosol. Prenyl transferase, encoded by k141_279_36.
- L-Threonine => 2-Oxobutanoate + H+ + Ammonia in the cytosol. L-threonine deaminase, encoded by k141_99_8.
- GTP + Thymidine => DTMP + GDP + H+ in the cytosol. Thymidine kinase GTPThymidine, encoded by k141_34_20.
- C'-(3-Indolyl)-glycerol 3-phosphate => Glyceraldehyde 3-phosphate + Indole in the cytosol. Tryptophan synthase, encoded by k141_255_3 and k141_255_4.
- Indole + L-Serine <=> H2O + L-Tryptophan in the cytosol. Tryptophan synthase, encoded by k141_255_3 and k141_255_4.
- Indolepyruvate + L-Phenylalanine <=> Phenylpyruvate + L-Tryptophan in the cytosol. Aromatic amino acid aminotransferase phenylalanine, encoded by k141_222_27.
- 4-Methyl-2-oxopentanoate + L-Phenylalanine <=> L-Leucine + Phenylpyruvate in the cytosol. Aromatic amino acid aminotransferase phenylalanine, encoded by k141_222_27.
- 4-Methyl-2-oxopentanoate + L-Tryptophan <=> Indolepyruvate + L-Leucine in the cytosol. Aromatic amino acid aminotransferase tryptophan, encoded by k141_222_27.
- (S)-3-Methyl-2-oxopentanoate + L-Tryptophan <=> L-Isoleucine + Indolepyruvate in the cytosol. Aromatic amino acid aminotransferase tryptophan, encoded by k141_222_27.
- (S)-3-Methyl-2-oxopentanoate + L-Phenylalanine <=> L-Isoleucine + Phenylpyruvate in the cytosol. Aromatic amino acid aminotransferase phenylalanine, encoded by k141_222_27.
- (S)-3-Methyl-2-oxopentanoate + L-Tyrosine <=> 3-(4-Hydroxyphenyl)pyruvate + L-Isoleucine in the cytosol. Aromatic amino acid aminotransferase tyrosine, encoded by k141_222_27.
- 4-Methyl-2-oxopentanoate + L-Tyrosine <=> 3-(4-Hydroxyphenyl)pyruvate + L-Leucine in the cytosol. Aromatic amino acid aminotransferase tyrosine, encoded by k141_222_27.
- Phenylpyruvate + L-Tyrosine <=> 3-(4-Hydroxyphenyl)pyruvate + L-Phenylalanine in the cytosol. Aromatic amino acid aminotransferase tyrosine, encoded by k141_222_27.
- Indolepyruvate + L-Tyrosine <=> 3-(4-Hydroxyphenyl)pyruvate + L-Tryptophan in the cytosol. Aromatic amino acid aminotransferase tyrosine, encoded by k141_222_27.
- O2 + L-Phenylalanine => CO2 + H2O + 2 Phenylacetamide in the cytosol. L-phenylalanine oxidoreductase (decarboxylating), no gene assigned.
- 3'-Phosphoadenylylselenate + Glutaredoxin (reduced) => Glutaredoxin (oxidized) + 2 H+ + Adenosine 3',5'-bisphosphate + Selenite in the cytosol. Phosphoadenylyl selenate reductase  glutaredoxin, encoded by k141_116_53.
- Glutaredoxin (oxidized) + 2 Reduced glutathione => Glutaredoxin (reduced) + Oxidized glutathione in the cytosol. Glutaredoxin reductase (EC 1.8.4.2), encoded by k141_116_53 or k141_251_81 or k141_258_41 or k141_280_28.
- ATP + L-Glutamate + Ammonia => ADP + L-Glutamine + Phosphate in the cytosol. Glutamine synthetase, encoded by k141_241_29.
- L-Glutamine + H2O => L-Glutamate + H+ + Ammonia in the cytosol. Glutaminase, encoded by k141_34_35.
- ATP + L-Glutamate + TRNA (Glu) => AMP + L-Glutamyl-tRNA(Glu) + Diphosphate in the cytosol. Glutamyl tRNA synthetase, encoded by k141_288_1.
- Glyoxylate + 2 H+ + NADH + Ammonia => Glycine + H2O + NAD+ in the cytosol. Glycine oxidoreductase (NADH), encoded by k141_165_9.
- Glycine + H2O + O2 => Glyoxylate + Hydrogen peroxide + H+ + Ammonia in the cytosol. Glycine oxidase, encoded by k141_191_11.